De Novo Triacylglycerol Biosynthesis TG(20:1(11Z)/20:1(11Z)/24:0) (SMP0076349, PW077365)

Organism: Bos taurus
Category: Metabolic

Description
A triglyceride (TG, triacylglycerol, TAG, or triacylglyceride) is an ester derived from glycerol and three fatty acids. Triglycerides are the main constituents of body fat in humans and other animals, as well as vegetable fat. They are also present in the blood to enable the bidirectional transference of adipose fat and blood glucose from the liver, and are a major component of human skin oils (Wikipedia). De novo biosynthesis of triglycerides is also known as the phosphatidic acid pathway, and it is mainly associated with the liver and adipose tissue. All membrane-localized enzymes are coloured dark green in the image. First, dihydroxyacetone phosphate (or glycerone phosphate) from glycolysis is used by the cytosolic enzyme glycerol-3-phosphate dehydrogenase [NAD(+)] to synthesize sn-glycerol 3-phosphate. Second, the mitochondrial outer membrane enzyme glycerol-3-phosphate acyltransferase esterifies an acyl-group to the sn-1 position of sn-glycerol 3-phosphate to form 1-acyl-sn-glycerol 3-phosphate (lysophosphatidic acid or LPA). The next three steps are localized to the endoplasmic reticulum membrane. The enzyme 1-acyl-sn-glycerol-3-phosphate acyltransferase converts LPA into phosphatidic acid (1,2-diacyl-sn-glycerol 3-phosphate) by esterifying an acyl-group to the sn-2 position of the glycerol backbone. Next, magnesium-dependent phosphatidate phosphatase catalyzes the conversion of phosphatidic acid into diacylglycerol. Last, the enzyme diacylglycerol O-acyltransferase synthesizes triacylglycerol from diacylglycerol and a fatty acyl-CoA.

Reactions
1. NADH + Dihydroxyacetone phosphate + Hydrogen Ion => NAD + Glycerol 3-phosphate; catalysed by Glycerol-3-phosphate dehydrogenase [NAD(+)], cytoplasmic (GPD1)
2. Gondoyl-CoA + Glycerol 3-phosphate => Coenzyme A + LPA(20:1(11Z)/0:0); catalysed by Dihydroxyacetone phosphate acyltransferase (GNPAT)
3. Transport: LPA(20:1(11Z)/0:0) [Mitochondrial Outer Membrane] => LPA(20:1(11Z)/0:0) [Endoplasmic Reticulum Membrane]
4. Gondoyl-CoA + LPA(20:1(11Z)/0:0) => Coenzyme A + PA(20:1(11Z)/20:1(11Z)); catalysed by 1-acyl-sn-glycerol-3-phosphate acyltransferase alpha (AGPAT1)
5. Water + PA(20:1(11Z)/20:1(11Z)) => Phosphate + DG(20:1(11Z)/20:1(11Z)/0:0); catalysed by Lipin 1 (LPIN1)
6. Tetracosanoyl-CoA + DG(20:1(11Z)/20:1(11Z)/0:0) => Coenzyme A + TG(20:1(11Z)/20:1(11Z)/24:0); catalysed by Diacylglycerol O-acyltransferase 1 (DGAT1)

Linked pathways
Glycolysis via Dihydroxyacetone phosphate

Proteins
Glycerol-3-phosphate dehydrogenase [NAD(+)], cytoplasmic (GPD1, Q5EA88); Dihydroxyacetone phosphate acyltransferase (GNPAT, A4IF87); Lipin 1 (LPIN1, E1BPE8); Diacylglycerol O-acyltransferase 1 (DGAT1, Q8MK44); 1-acyl-sn-glycerol-3-phosphate acyltransferase alpha (AGPAT1, Q95JH2)

Metabolites
Coenzyme A; DG(20:1(11Z)/20:1(11Z)/0:0); Dihydroxyacetone phosphate; Glycerol 3-phosphate; Gondoyl-CoA; Hydrogen Ion; LPA(20:1(11Z)/0:0); NAD; NADH; PA(20:1(11Z)/20:1(11Z)); Phosphate; TG(20:1(11Z)/20:1(11Z)/24:0); Tetracosanoyl-CoA; Water

References
PMID 8944226